A KEGG organism pathway
Organism: Yersinia pestis 91001 (biovar Microtus) (Prokaryotes > Bacteria > Enterobacteria > Yersinia)
Derived from the reference map by orthology, which does not show that the pathway is active here.

Genes:
* lacZ (YP_1785): beta-galactosidase [K01190; EC 3.2.1.23]

The pathway described above: Other glycan degradation - Yersinia pestis 91001 (biovar Microtus)
KEGG pathway ypm00511
Class: Metabolism > Glycan biosynthesis and metabolism
